Phenylalanine metabolism in Veillonellaceae nov ERR2221308
Subsystem of AGORA2 Veillonellaceae nov ERR2221308, a genome-scale metabolic model of Veillonellaceae nov ERR2221308, version 2.01. It holds 11 reactions and 12 genes.

1. 3-deoxy-D-arabino-heptulosonate 7-phosphate synthetase, EC 4.1.2.15
   D-Erythrose 4-phosphate + Water + Phosphoenolpyruvate => 2-Dehydro-3-deoxy-D-arabino-heptonate 7-phosphate + hydrogenphosphate  (cytosol)
   Genes: unknown gene and (ERR2221308.contigs.RAST.CDS.576 or ERR2221308.contigs.RAST.CDS.878) and unknown gene

2. 3-dehydroquinate synthase, EC 4.2.3.4
   2-Dehydro-3-deoxy-D-arabino-heptonate 7-phosphate => 3-Dehydroquinate + hydrogenphosphate  (cytosol)
   Genes: ERR2221308.contigs.RAST.CDS.1758

3. 3-dehydroquinate dehydratase, irreversible, EC 4.2.1.10
   3-Dehydroquinate => 3-Dehydroshikimate + Water  (cytosol)
   Genes: ERR2221308.contigs.RAST.CDS.1160

4. shikimate dehydrogenase, EC 1.1.1.25
   3-Dehydroshikimate + proton + Nicotinamide adenine dinucleotide phosphate - reduced <=> Nicotinamide adenine dinucleotide phosphate + Shikimate  (cytosol)
   Genes: ERR2221308.contigs.RAST.CDS.1773

5. shikimate kinase, EC 2.7.1.71
   ATP + Shikimate => ADP + proton + Shikimate 5-phosphate  (cytosol)
   Genes: ERR2221308.contigs.RAST.CDS.1759

6. 3-phosphoshikimate 1-carboxyvinyltransferase, EC 2.5.1.19
   Phosphoenolpyruvate + Shikimate 5-phosphate <=> 5-O-(1-Carboxyvinyl)-3-phosphoshikimate + hydrogenphosphate  (cytosol)
   Genes: ERR2221308.contigs.RAST.CDS.1603

7. chorismate synthase, EC 4.2.3.5
   5-O-(1-Carboxyvinyl)-3-phosphoshikimate => chorismate + hydrogenphosphate  (cytosol)
   Genes: ERR2221308.contigs.RAST.CDS.1760

8. chorismate mutase, EC 5.4.99.5
   chorismate => Prephenate  (cytosol)
   Genes: ERR2221308.contigs.RAST.CDS.1263

9. L-arogenate:2-oxoglutarate aminotransferase, EC 2.6.1.57
   L-Arogenate + Oxaloacetate <=> L-aspartate + Prephenate  (cytosol)
   Genes: ERR2221308.contigs.RAST.CDS.1530

10. prephenate dehydratase, EC 4.2.1.51
   proton + Prephenate => Carbon dioxide + Water + keto-phenylpyruvate  (cytosol)
   Genes: ERR2221308.contigs.RAST.CDS.575

11. Phenylalanine Transaminase, EC 2.6.1.1, 2.6.1.42, 2.6.1.5, 2.6.1.57, 2.6.1.58, 2.6.1.9
   2-Oxoglutarate + L-phenylalanine <=> L-glutamate + keto-phenylpyruvate  (cytosol)
   Genes: ERR2221308.contigs.RAST.CDS.1530 or (ERR2221308.contigs.RAST.CDS.798 and unknown gene)